Lysine metabolism in Homo sapiens
Subsystem of blankName (saracardoso/Metabolic_Models), a genome-scale metabolic model of Homo sapiens. It holds 37 reactions and 46 genes.

1. MAR04239, EC 1.2.4.2
   2-oxoadipate + CoA + NAD+ => CO2 + glutaryl-CoA + NADH  (mitochondria)
   Genes: DLD and OGDH and DLST
   Evidence: PMID 10676873

2. Acyl Coenzyme A Dehydrogenase for Glutaryl Coenzyme A, Forming Trans-Delta-2-Glutaryl Coenzyme A
   FAD + glutaryl-CoA => FADH2 + Trans-Delta-2-Glutaryl Coenzyme A  (mitochondria)
   Evidence: PMID 16573641, 18348873, 16111821

3. Acyl Coenzyme A Dehydrogenase for Glutaryl Coenzyme A, Forming 3-Hydroxy-Glutaryl Coenzyme A
   H2O + Trans-Delta-2-Glutaryl Coenzyme A => 3-Hydroxy-Glutaryl Coenzyme A  (mitochondria)
   Evidence: PMID 16573641, 18348873, 16111821

4. Formation of 3-Hydroxy-Glutarate
   H2O + 3-Hydroxy-Glutaryl Coenzyme A => CoA + H+ + 3-Hydroxy-Glutarate  (mitochondria)
   Evidence: PMID 16573641, 18348873, 16111821

5. Formation of Glutaconyl Coenzyme A
   FAD + glutaryl-CoA => FADH2 + Glutaconyl Coenzyme A  (mitochondria)
   Evidence: PMID 16573641, 18348873, 16111821, 15922108 Closed in the default model.

6. Formation of Glutaconic Acid
   H2O + Glutaconyl Coenzyme A => CoA + H+ + Glutaconate  (mitochondria)
   Evidence: PMID 16573641, 18348873, 16111821, 15922108 Closed in the default model.

7. MAR04596, EC 2.6.1.39
   2-oxoadipate + glutamate <=> AKG + L-2-aminoadipate  (cytosol)
   Genes: AADAT
   Evidence: PMID 8087205

8. MAR06979, EC 1.14.11.8
   AKG + N6,N6,N6-trimethyl-L-lysine + O2 => 3-hydroxy-N6,N6,N6-trimethyl-L-lysine + CO2 + succinate  (cytosol)
   Genes: TMLHE

9. MAR06980, EC 2.1.2.1
   3-hydroxy-N6,N6,N6-trimethyl-L-lysine + H+ => 4-trimethylammoniobutanal + glycine  (cytosol)
   Genes: SHMT2

10. MAR06981, EC 1.2.1.47
   4-trimethylammoniobutanal + H2O + NAD+ => gamma-butyrobetaine + 2 H+ + NADH  (cytosol)
   Genes: ALDH9A1

11. MAR06982, EC 1.4.11.1
   AKG + gamma-butyrobetaine + O2 => CO2 + L-carnitine + succinate  (cytosol)
   Genes: BBOX1 Closed in the default model.

12. MAR04599, EC 1.2.4.2
   2-oxoadipate + H+ + lipoamide => CO2 + S-glutaryldihydrolipoamide  (mitochondria)
   Genes: OGDH or DHTKD1 or OGDHL
   Evidence: PMID 10676873 Closed in the default model.

13. MAR06415, EC 2.3.1.61
   CoA + S-glutaryldihydrolipoamide => dihydrolipoamide + glutaryl-CoA  (mitochondria)
   Genes: DLST
   Evidence: PMID 9620315 Closed in the default model.

14. MAR04740, EC 1.14.17.1
   1-piperideine-6-carboxylate + H+ + H2O => 2-aminoadipate 6-semialdehyde  (cytosol)
   Evidence: PMID 3443096, 3443096, 7759508, 7759508, 9763470, 3443096, 7759508, 3443096, 9763470, 7759508, 3443096, 9763470, 7759508, 9763470, 3443096, 9763470, 7759508, 3443096, 3443096, 9763470, 7759508, 9763470, 7759508, 3443096, 9763470, 7759508, 3443096, 9763470, 7759508, 9763470 Closed in the default model.

15. MAR04737, EC 1.2.1.31
   2-aminoadipate 6-semialdehyde + H2O + NAD+ => 2 H+ + L-2-aminoadipate + NADH  (cytosol)
   Genes: ALDH7A1
   Evidence: PMID 2160277

16. MAR08017
   H2O + lysine + O2 => 6-amino-2-oxohexanoate + H+ + H2O2 + NH3  (peroxisome)

17. MAR08018
   6-amino-2-oxohexanoate => delta1-piperideine-2-carboxylate + H2O  (peroxisome)

18. MAR08019
   delta1-piperideine-2-carboxylate + H+ + NADH => L-pipecolate + NAD+  (peroxisome)

19. MAR08021, EC 1.5.3.1, 1.5.3.7
   L-pipecolate + O2 => 1-piperideine-6-carboxylate + H+ + H2O2  (peroxisome)
   Genes: PIPOX Closed in the default model.

20. MAR08025, EC 2.1.1.43
   [protein]-L-lysine + SAM => H+ + histone-N6-methyl-L-lysine + SAH  (nucleus)
   Genes: (KMT2C and KMT2B) or (KMT2C and KMT2D) or KMT2E or SETD1A or SUV39H1 or DOT1L or EZH2 or EZH1 or NSD2 or KMT5B or ASH1L or KMT2A or KMT5C or SETDB2 or SETD1B or SETDB1 or SETD7 or NSD3 or SUV39H2 or NSD1 or SETMAR or EHMT1 or SETD2 or KMT5A or EHMT2

21. MAR08026, EC 2.1.1.43
   histone-N6-methyl-L-lysine + SAM => [protein]-N6,N6-dimethyl-L-lysine + H+ + SAH  (nucleus)
   Genes: (KMT2C and KMT2B) or (KMT2C and KMT2D) or KMT2E or SETD1A or SUV39H1 or DOT1L or EZH2 or EZH1 or NSD2 or KMT5B or ASH1L or KMT2A or KMT5C or SETDB2 or SETD1B or SETDB1 or SETD7 or NSD3 or SUV39H2 or NSD1 or SETMAR or EHMT1 or SETD2 or KMT5A or EHMT2

22. MAR08027, EC 2.1.1.43
   [protein]-N6,N6-dimethyl-L-lysine + SAM => [protein]-N6,N6,N6-trimethyl-L-lysine + H+ + SAH  (nucleus)
   Genes: (KMT2C and KMT2B) or (KMT2C and KMT2D) or KMT2E or SETD1A or SUV39H1 or DOT1L or EZH2 or EZH1 or NSD2 or KMT5B or ASH1L or KMT2A or KMT5C or SETDB2 or SETD1B or SETDB1 or SETD7 or NSD3 or SUV39H2 or NSD1 or SETMAR or EHMT1 or SETD2 or KMT5A or EHMT2

23. MAR08029, EC 3.4.21.89, 3.4.-.-
   [protein]-N6,N6,N6-trimethyl-L-lysine + H2O => H+ + N6,N6,N6-trimethyl-L-lysine + [protein]  (endoplasmic reticulum)
   Genes: SPCS1 and SPCS2 and SPCS3 and SEC11A and SEC11C

24. Hydroxylation of 2-Oxoadipate, EC 1.1.1.172
   2-oxoadipate + H+ + NADH => NAD+ + 2-Hydroxyadipic Acid  (cytosol)
   Evidence: PMID 21962087 Closed in the default model.

25. Hydrolysis of Acetyl-Lysine, EC 3.5.1.17
   H2O + Acetyl-L-Lysine => acetate + lysine  (cytosol)
   Evidence: PMID 21962087 Closed in the default model.

26. MAR06974
   [protein] + lysine => [protein]-L-lysine + H2O  (cytosol)

27. MAR06975, EC 2.1.1.43
   [protein]-L-lysine + SAM => [protein]-N6-methyl-L-lysine + H+ + SAH  (cytosol)
   Genes: (KMT2C and KMT2B) or (KMT2C and KMT2D) or KMT2E or SETD1A or SUV39H1 or DOT1L or NSD2 or KMT5B or ASH1L or KMT2A or KMT5C or SETDB2 or SETD1B or SETDB1 or SETD7 or NSD3 or SUV39H2 or NSD1 or SETMAR or EHMT1 or SETD2 or KMT5A or SMYD3 or EHMT2

28. MAR06976, EC 2.1.1.43
   [protein]-N6-methyl-L-lysine + SAM => [protein]-N6,N6-dimethyl-L-lysine + H+ + SAH  (cytosol)
   Genes: (KMT2C and KMT2B) or (KMT2C and KMT2D) or KMT2E or SETD1A or SUV39H1 or DOT1L or NSD2 or KMT5B or ASH1L or KMT2A or KMT5C or SETDB2 or SETD1B or SETDB1 or SETD7 or NSD3 or SUV39H2 or NSD1 or SETMAR or EHMT1 or SETD2 or KMT5A or SMYD3 or EHMT2

29. MAR06977, EC 2.1.1.43
   [protein]-N6,N6-dimethyl-L-lysine + SAM => [protein]-N6,N6,N6-trimethyl-L-lysine + H+ + SAH  (cytosol)
   Genes: (KMT2C and KMT2B) or (KMT2C and KMT2D) or KMT2E or SETD1A or SUV39H1 or DOT1L or NSD2 or KMT5B or ASH1L or KMT2A or KMT5C or SETDB2 or SETD1B or SETDB1 or SETD7 or NSD3 or SUV39H2 or NSD1 or SETMAR or EHMT1 or SETD2 or KMT5A or SMYD3 or EHMT2

30. MAR06978, EC 3.4.21.89, 3.4.-.-
   [protein]-N6,N6,N6-trimethyl-L-lysine + H2O => [protein] + H+ + N6,N6,N6-trimethyl-L-lysine  (cytosol)
   Genes: SPCS1 and SPCS2 and SPCS3 and SEC11A and SEC11C

31. Formation of Homocitrulline, EC 2.1.3.8
   carbamoyl-phosphate + lysine <=> H+ + Pi + Homocitrulline  (cytosol)
   Evidence: PMID 21962087

32. Acetylation of Lysine
   acetyl-CoA + lysine => CoA + H+ + Acetyl-L-Lysine  (mitochondria)
   Evidence: PMID 21962087 Closed in the default model.

33. MAR04288, EC 1.5.1.8
   AKG + H+ + lysine + NADPH => H2O + NADP+ + saccharopine  (mitochondria)
   Genes: AASS

34. MAR04667, EC 1.5.1.9
   H2O + NAD+ + saccharopine => 2-aminoadipate 6-semialdehyde + glutamate + H+ + NADH  (mitochondria)
   Genes: AASS or SCCPDH
   Evidence: PMID 235294, 4774398

35. MAR04739, EC 1.2.1.31
   2-aminoadipate 6-semialdehyde + H2O + NAD+ => 2 H+ + L-2-aminoadipate + NADH  (mitochondria)
   Genes: ALDH7A1

36. MAR04597, EC 2.6.1.39
   2-oxoadipate + glutamate <=> AKG + L-2-aminoadipate  (mitochondria)
   Genes: AADAT
   Evidence: PMID 8087205

37. MAR04668, EC 1.5.1.10
   H2O + NADP+ + saccharopine => 2-aminoadipate 6-semialdehyde + glutamate + H+ + NADPH  (mitochondria)
   Genes: AASS
   Evidence: PMID 2117549